D-Arginine and D-ornithine metabolism in an organism or community that the file does not name
Subsystem of W290_S156.asm1 (Gibbons-Lab/2023_cdiff_venturelli), a genome-scale metabolic model of an organism or community that the file does not name. It holds 5 reactions and 8 genes.
The model file names no subsystems; reactions are grouped by the subsystem or pathway that their identifiers have in BiGG, VMH, KEGG or MetaCyc, so a group may be only a fragment of its pathway.

- Ornithine => D-Ornithine in the cytosol. ORNR, encoded by W290_S156_k141_103_70 or W290_S156_k141_118_57 or W290_S156_k141_150_305.
- D-Ornithine => (2R,4S)-2,4-diaminopentanoate + H+ in the cytosol. O45AM, encoded by W290_S156_k141_103_67 and W290_S156_k141_103_68.
- (2R,4S)-2,4-diaminopentanoate + H2O + NADP+ => 2-amino-4-oxopentanoate + NADPH + Ammonium in the cytosol. DOP1, encoded by W290_S156_k141_103_64.
- 2-amino-4-oxopentanoate + CoA => Acetyl-CoA + D-Alanine in the cytosol. A24T, encoded by W290_S156_k141_103_65 and W290_S156_k141_103_66.
- (2R,4S)-2,4-diaminopentanoate + H2O + NAD+ => 2-amino-4-oxopentanoate + NADH + Ammonium in the cytosol. DOP2, encoded by W290_S156_k141_103_64.